SRR9275364.asm1 (Gibbons-Lab/2021_microbiome_course_data): Arginine and proline metabolism
Organism: an organism or community that the file does not name
29 reactions and 19 genes.
The model file names no subsystems; reactions are grouped by the subsystem or pathway that their identifiers have in BiGG, VMH, KEGG or MetaCyc, so a group may be only a fragment of its pathway.

reaction | equation | compartment | EC | gene rule | PMID
ABTA: 4-aminobutyrate transaminase | 4-Aminobutanoate + 2-Oxoglutarate => L-Glutamate + Succinic semialdehyde | cytosol | 2.6.1.19 | k141_37_148 | -
ACGS: N-acetylglutamate synthase | Acetyl-CoA + L-Glutamate => N-Acetyl-L-glutamate + CoA + H+ | cytosol | 2.3.1.1 | k141_37_149 or k141_37_150 | -
ACGK: Acetylglutamate kinase | N-Acetyl-L-glutamate + ATP => N-Acetyl-L-glutamyl 5-phosphate + ADP | cytosol | 2.7.2.8 | k141_37_149 | -
AGPR: N-acetyl-g-glutamyl-phosphate reductase | N-Acetyl-L-glutamate 5-semialdehyde + NADP+ + Phosphate <=> N-Acetyl-L-glutamyl 5-phosphate + H+ + NADPH | cytosol | 1.2.1.38 | k141_37_151 | -
ACOTA: Acetylornithine transaminase | N2-Acetyl-L-ornithine + 2-Oxoglutarate <=> N-Acetyl-L-glutamate 5-semialdehyde + L-Glutamate | cytosol | 2.6.1.11 | k141_37_148 | -
GLU5K: Glutamate 5-kinase | ATP + L-Glutamate => ADP + L-Glutamate 5-phosphate | cytosol | 2.7.2.11 | k141_35_13 or k141_37_115 | -
G5SD: Glutamate-5-semialdehyde dehydrogenase | L-Glutamate 5-phosphate + H+ + NADPH => L-Glutamate 5-semialdehyde + NADP+ + Phosphate | cytosol | 1.2.1.41 | k141_37_115 | -
G5SADs: L-glutamate 5-semialdehyde dehydratase (spontaneous) | L-Glutamate 5-semialdehyde => 1-Pyrroline-5-carboxylate + H2O + H+ | cytosol | - | none (spontaneous) | -
P5CR: Pyrroline-5-carboxylate reductase | 1-Pyrroline-5-carboxylate + 2 H+ + NADPH => NADP+ + L-Proline | cytosol | 1.5.1.2 | k141_47_17 | -
P5CRx: Pyrroline-5-carboxylate reductase(nadh) | 1-Pyrroline-5-carboxylate + 2 H+ + NADH => NAD+ + L-Proline | cytosol | 1.5.1.2, 1.5.99.8 | k141_47_17 | -
ORNTA: Ornithine transaminase | 2-Oxoglutarate + Ornithine <=> L-Glutamate 5-semialdehyde + L-Glutamate | cytosol | 2.6.1.13 | k141_37_148 | -
G5SD2: Glutamate 5 semialdehyde dehydrogenase | L-Glutamate 5-phosphate + H+ + NADH => L-Glutamate 5-semialdehyde + NAD+ + Phosphate | cytosol | 1.2.1.41 | k141_37_115 | -
SSALx: Succinate-semialdehyde dehydrogenase (NAD) | H2O + NAD+ + Succinic semialdehyde => 2 H+ + NADH + Succinate | cytosol | 1.2.1.16, 1.2.1.24 | k141_57_63 | -
SSALy: Succinate-semialdehyde dehydrogenase (NADP) | H2O + NADP+ + Succinic semialdehyde => 2 H+ + NADPH + Succinate | cytosol | 1.2.1.16, 1.2.1.79 | k141_57_63 | -
ACODA: Acetylornithine deacetylase | N2-Acetyl-L-ornithine + H2O => Acetate + Ornithine | cytosol | 3.5.1.14, 3.5.1.16 | k141_21_122 or k141_37_150 | -
OCBT: Ornithine carbamoyltransferase | Carbamoyl phosphate + Ornithine <=> L-Citrulline + H+ + Phosphate | cytosol | 2.1.3.3 | k141_37_147 | -
ARGSS: Argininosuccinate synthase | L-Aspartate + ATP + L-Citrulline => AMP + N(omega)-(L-Arginino)succinate + H+ + Diphosphate | cytosol | 6.3.4.5 | k141_37_144 or k141_37_145 | -
ARGSL: Argininosuccinate lyase | N(omega)-(L-Arginino)succinate <=> L-Arginine + Fumarate | cytosol | 4.3.2.1 | k141_37_144 or k141_47_70 | -
ARUH: L Arginine pyruvate transaminase | L-Arginine + Pyruvate <=> 2-Oxoarginine + L-Alanine | cytosol | 2.6.1.84 | k141_35_12 | -
ADMDC: Adenosylmethionine decarboxylase | S-Adenosyl-L-methionine + H+ => S-Adenosylmethioninamine + CO2 | cytosol | 4.1.1.50 | - | -
SPMS: Spermidine synthase | S-Adenosylmethioninamine + Putrescine => 5-Methylthioadenosine + H+ + Spermidine | cytosol | 2.5.1.16 | - | -
MTAN: Methylthioadenosine nucleosidase | 5-Methylthioadenosine + H2O => 5-Methylthio-D-ribose + Adenine | cytosol | 3.2.2.16, 3.2.2.9 | k141_57_20 | -
MTRK: 5-methylthioribose kinase | 5-Methylthio-D-ribose + ATP => 5-Methylthio-5-deoxy-D-ribose 1-phosphate + ADP + H+ | cytosol | 2.7.1.100 | - | -
MTRI: 5-methylthioribose-1-phosphate isomerase | 5-Methylthio-5-deoxy-D-ribose 1-phosphate <=> 5-Methylthio-5-deoxy-D-ribulose 1-phosphate | cytosol | 5.3.1.23 | - | -
CBPS: Carbamoyl-phosphate synthase (glutamine-hydrolysing) | 2 ATP + L-Glutamine + H2O + Bicarbonate => 2 ADP + Carbamoyl phosphate + L-Glutamate + 2 H+ + Phosphate | cytosol | 6.3.5.5 | k141_47_89 or k141_47_90 or k141_53_149 or (k141_35_44 and k141_47_89) or (k141_47_89 and k141_47_90) | -
EHGLAT: L erythro 4 Hydroxyglutamate2 oxoglutarate aminotransferase | 2-Oxoglutarate + L erythro 4 Hydroxyglutamate => 4 Hydroxy 2 oxoglutarate + L-Glutamate | cytosol | 2.6.1.23 | k141_35_12 | -
HPROb: L hydroxyproline reductase  NADP | L 1 Pyrroline 3 hydroxy 5 carboxylate + 2 H+ + NADPH <=> Trans 4 Hydroxy L proline + NADP+ | cytosol | 1.5.1.12, 1.5.1.2 | k141_47_17 | -
HPROx: Trans-4-Hydroxy-L-proline:NAD+ 5-oxidoreductase Arginine and proline metabolism EC:1.5.1.2 | Trans 4 Hydroxy L proline + NAD+ <=> L 1 Pyrroline 3 hydroxy 5 carboxylate + 2 H+ + NADH | cytosol | 1.5.1.12, 1.5.1.2 | k141_47_17 | -
PY5CDHE | L 1 Pyrroline 3 hydroxy 5 carboxylate + 2 H2O + NADP+ => L erythro 4 Hydroxyglutamate + H+ + NADPH | cytosol | - | - | -

Genes: k141_37_148, k141_37_149, k141_37_150, k141_21_122, k141_37_151, k141_37_144, k141_47_70, k141_37_145, k141_35_12, k141_47_89, k141_47_90, k141_53_149, k141_35_44, k141_37_115, k141_35_13, k141_47_17, k141_57_20, k141_37_147, k141_57_63